One subsystem of 1981510.4 (emmamglass/ProbioticsAndWomensHealth), a genome-scale metabolic model of Monoglobus pectinilyticus: 59 reactions and 42 genes.
The model file names no subsystems; reactions are grouped by the subsystem or pathway that their identifiers have in BiGG, VMH, KEGG or MetaCyc, so a group may be only a fragment of its pathway.
Identifiers like ntr:B0W44_04475 are KEGG genes, often of other species, which seem to stand in for this genome's matching genes.

reaction | equation | compartment | EC | gene rule | PMID
Dutp Pyrophosphatase | dUTP + H2O → dUMP + PPi + 2 H+ | cytosol | 3.6.1.19, 3.6.1.23 | ntr:B0W44_04475 or bhan:CGC63_05765 or crs:FQB35_11840 | -
5'-Nucleotidase (Dump) | H2O + dUMP → Deoxyuridine + Phosphate | cytosol | 3.1.3.5 | cex:CSE_02000 or hhd:HBHAL_4447 or gpa:GPA_27650 or pchi:PC41400_00725 or cmiu:B1H56_14160 or cga:Celgi_1959 or pyg:AWM70_03655 or apv:Apar_0292 | -
Deoxycytidine aminohydrolase | H2O + H+ + Deoxycytidine ⇌ NH3 + Deoxyuridine | cytosol | 3.5.4.14, 3.5.4.5 | cad:Curi_c07530 or dau:Daud_2046 | -
deoxyuridine:orthophosphate 2-deoxy-D-ribosyltransferase | Phosphate + Deoxyuridine ⇌ Uracil + deoxyribose-1-phosphate | cytosol | 2.4.2.1, 2.4.2.23, 2.4.2.3 | sri:SELR_22410 or spoa:EQM13_09125 | -
UMP diphosphorylase | Uracil + PRPP → PPi + H+ + UMP | cytosol | 2.4.2.9 | dth:DICTH_1466 | -
Rxnqt-4150 | UMP + H2O → Uridine + Phosphate | cytosol | 3.1.3.5 | cex:CSE_02000 or hhd:HBHAL_4447 or gpa:GPA_27650 or pchi:PC41400_00725 or cmiu:B1H56_14160 or cga:Celgi_1959 or pyg:AWM70_03655 | -
Cytidine Deaminase | H2O + H+ + Cytidine ⇌ NH3 + Uridine | cytosol | 3.5.4.5 | cad:Curi_c07530 or dau:Daud_2046 | -
Uridine:Phosphate Alpha-D-Ribosyltransferase | Phosphate + Uridine ⇌ Uracil + Ribose 1-phosphate | cytosol | 2.4.2.2, 2.4.2.3 | sri:SELR_22410 | -
Cytidine:orthophosphate alpha-D-ribosyltransferase | Cytosine + Ribose 1-phosphate → Phosphate + Cytidine | cytosol | 2.4.2.2 | sri:SELR_22410 | -
dCTP:cytidine 5'-phosphotransferase | dCTP + Cytidine ⇌ CMP + H+ + dCDP | cytosol | 2.7.1.48 | psub:Pelsub_P2740 | -
2'-Deoxycytidine diphosphate:oxidized-thioredoxin 2'-oxidoreductase | CDP + trdrd ⇌ dCDP + H2O + trdox | cytosol | 1.17.4.1 | hdh:G5B40_05200 | -
Cytidylate Kinase | ATP + H+ + dCMP ⇌ ADP + dCDP | cytosol | 2.7.4.14, 2.7.4.25 | csh:Closa_2028 or ccl:Clocl_1847 or cle:Clole_1142 | -
dCTP:uridine 5'-phosphotransferase | Uridine + dCTP ⇌ H+ + UMP + dCDP | cytosol | 2.7.1.48 | psub:Pelsub_P2740 | -
Ump Kinase | ATP + H+ + UMP ⇌ ADP + UDP | cytosol | 2.7.4.14, 2.7.4.22, 2.7.4.4 | csh:Closa_2028 or ccl:Clocl_1847 or cth:Cthe_1004 or cle:Clole_1142 | -
ITP:uridine 5'-phosphotransferase | ITP + Uridine ⇌ H+ + IDP + UMP | cytosol | 2.7.1.48 | psub:Pelsub_P2740 | -
ITP:cytidine 5'-phosphotransferase | ITP + Cytidine ⇌ CMP + H+ + IDP | cytosol | 2.7.1.48 | psub:Pelsub_P2740 | -
dUTP:uridine 5'-phosphotransferase | Uridine + dUTP ⇌ H+ + UMP + dUDP | cytosol | 2.7.1.48 | psub:Pelsub_P2740 | -
dGTP:uridine 5'-phosphotransferase | dGTP + Uridine ⇌ H+ + UMP + dGDP | cytosol | 2.7.1.48 | psub:Pelsub_P2740 | -
GTP:uridine 5'-phosphotransferase | GTP + Uridine ⇌ GDP + H+ + UMP | cytosol | 2.7.1.48 | psub:Pelsub_P2740 | -
UTP:uridine 5'-phosphotransferase | UTP + Uridine ⇌ UDP + H+ + UMP | cytosol | 2.7.1.48 | psub:Pelsub_P2740 | -
dTTP:uridine 5'-phosphotransferase | Uridine + TTP ⇌ H+ + UMP + dTDP | cytosol | 2.7.1.48 | psub:Pelsub_P2740 | -
ATP:uridine 5'-phosphotransferase | ATP + Uridine ⇌ ADP + H+ + UMP | cytosol | 2.7.1.48 | psub:Pelsub_P2740 | -
dATP:uridine 5'-phosphotransferase | dATP + Uridine ⇌ H+ + UMP + dADP | cytosol | 2.7.1.48 | psub:Pelsub_P2740 | -
dATP:cytidine 5'-phosphotransferase | dATP + Cytidine ⇌ CMP + H+ + dADP | cytosol | 2.7.1.48 | psub:Pelsub_P2740 | -
dTTP:cytidine 5'-phosphotransferase | TTP + Cytidine ⇌ dTDP + CMP + H+ | cytosol | 2.7.1.48 | psub:Pelsub_P2740 | -
Thymidylate Kinase | ATP + H+ + dTMP ⇌ ADP + dTDP | cytosol | 2.7.4.12, 2.7.4.13, 2.7.4.9 | muc:MuYL_2821 | -
dGTP:cytidine 5'-phosphotransferase | dGTP + Cytidine ⇌ CMP + H+ + dGDP | cytosol | 2.7.1.48 | psub:Pelsub_P2740 | -
2'-Deoxyuridine 5'-diphosphate:oxidized-thioredoxin | UDP + trdrd ⇌ dUDP + H2O + trdox | cytosol | 1.17.4.1 | hdh:G5B40_05200 | -
dUTP:cytidine 5'-phosphotransferase | dUTP + Cytidine ⇌ CMP + H+ + dUDP | cytosol | 2.7.1.48 | psub:Pelsub_P2740 | -
ATP:dUMP phosphotransferase | ATP + H+ + dUMP ⇌ ADP + dUDP | cytosol | 2.7.4.4, 2.7.4.9 | muc:MuYL_2821 | -
Thioredoxin Reductase (Nadph) | NADPH + H+ + trdox ⇌ NADP + trdrd | cytosol | 1.6.4.5, 1.8.1.9 | git:C6V83_10585 or rto:RTO_05590 or csci:HDCHBGLK_00183 | -
UTP:cytidine 5'-phosphotransferase | UTP + Cytidine ⇌ UDP + CMP + H+ | cytosol | 2.7.1.48 | psub:Pelsub_P2740 | -
ATP:cytidine 5'-phosphotransferase | ATP + Cytidine ⇌ ADP + CMP + H+ | cytosol | 2.7.1.-, 2.7.1.213, 2.7.1.48 | psub:Pelsub_P2740 | -
GTP:cytidine 5'-phosphotransferase | GTP + Cytidine ⇌ GDP + CMP + H+ | cytosol | 2.7.1.-, 2.7.1.48 | psub:Pelsub_P2740 | -
Thymidine:Phosphate Deoxy-Alpha-D-Ribosyltransferase | Phosphate + Thymidine ⇌ deoxyribose-1-phosphate + Thymine | cytosol | 2.4.2.2, 2.4.2.4 | sri:SELR_22410 | -
5-Methylcytosine aminohydrolase | 5-Methylcytosine + H2O + H+ ⇌ Thymine + NH3 | cytosol | 3.5.4.1 | loki:Lokiarch_40350 or nma:NMA1129 | -
Dcmp Aminohydrolase | H2O + H+ + dCMP ⇌ NH3 + dUMP | cytosol | 3.5.4.12 | ccel:CCDG5_0315 | -
RXN-8850 | NADPH + H+ + 5-10-Methylenetetrahydrofolate + dUMP ⇌ NADP + Tetrahydrofolate + dTMP | cytosol | 2.1.1.148 | - | -
5'-nucleotidase (dTMP) | dTMP + H2O → Thymidine + Phosphate | cytosol | 3.1.3.35, 3.1.3.5 | cex:CSE_02000 or hhd:HBHAL_4447 or gpa:GPA_27650 or pchi:PC41400_00725 or cmiu:B1H56_14160 or cga:Celgi_1959 or pyg:AWM70_03655 or apv:Apar_0292 | -
5'-Nucleotidase (Dcmp) | dCMP + H2O → Deoxycytidine + Phosphate | cytosol | 3.1.3.-, 3.1.3.5 | cex:CSE_02000 or hhd:HBHAL_4447 or gpa:GPA_27650 or pchi:PC41400_00725 or cmiu:B1H56_14160 or cga:Celgi_1959 or pyg:AWM70_03655 or apv:Apar_0292 | -
Cytidine-5'-Monophosphate Phosphohydrolase | CMP + H2O → Cytidine + Phosphate | cytosol | 3.1.3.5, 3.1.3.91 | cex:CSE_02000 or hhd:HBHAL_4447 or gpa:GPA_27650 or pchi:PC41400_00725 or cmiu:B1H56_14160 or cga:Celgi_1959 or pyg:AWM70_03655 | -
CARBPSYN-RXN | H2O + 2 ATP + L-Glutamine + H2CO3 → Carbamoylphosphate + 2 ADP + Phosphate + L-Glutamate + 2 H+ | cytosol | 6.3.5.5 | haxi:HAALTHF_04080n or cbv:U729_1172 or eac:EAL2_c10080 or csci:HDCHBGLK_01948 | -
ASPCARBTRANS-RXN | L-Aspartate + Carbamoylphosphate → Phosphate + H+ + N-Carbamoyl-L-aspartate | cytosol | 2.1.3.2 | ccl:Clocl_2395 | -
Dihydroorotase | N-Carbamoyl-L-aspartate + H+ ⇌ S-Dihydroorotate + H2O | cytosol | 3.5.2.3 | ccl:Clocl_2394 | -
(S)-Dihydroorotate:Nad+ Oxidoreductase | NAD + S-Dihydroorotate ⇌ NADH + H+ + Orotate | cytosol | 1.3.1.14, 1.3.3.2 | abi:Aboo_0832 or cthd:CDO33_07650 | -
OPRT | Orotidylic acid + PPi + H+ ⇌ Orotate + PRPP | cytosol | 2.4.2.10 | cmiu:B1H56_04950 | -
Uridine triphosphate pyrophosphohydrolase | H2O + UTP → PPi + 2 H+ + UMP | cytosol | 3.6.1.19, 3.6.1.8 | tai:Taci_1071 | -
Udpglucose Pyrophosphohydrolase | UDP-glucose + H2O → 2 H+ + Glucose-1-phosphate + UMP | cytosol | 3.6.1.45, 3.6.1.8, 3.6.1.9 | tai:Taci_1071 | -
3-Hydroxypropionate:Nadp+ Oxidoreductase | Hydracrylic acid + NADP ⇌ 3-Oxopropanoate + NADPH + H+ | cytosol | 1.1.1.-, 1.1.1.298 | clx:CLAN_0799 | -
Cytosine aminohydrolase | Cytosine + H2O + H+ → Uracil + NH3 | cytosol | 3.5.4.1 | loki:Lokiarch_40350 or nma:NMA1129 | -
Cytidylate Kinase | ATP + CMP + H+ ⇌ ADP + CDP | cytosol | 2.7.4.14, 2.7.4.25 | csh:Closa_2028 or ccl:Clocl_1847 or cle:Clole_1142 | -
CTP synthase | H2O + ATP + L-Glutamine + UTP → ADP + Phosphate + L-Glutamate + CTP + 2 H+ | cytosol | 6.3.4.2 | cle:Clole_1051 | -
Ctp Diphosphohydrolase (Diphosphate-Forming) | CTP + H2O → PPi + CMP + 2 H+ | cytosol | 3.6.1.-, 3.6.1.65, 3.6.1.8 | tai:Taci_1071 | -
Utp:Ammonia Ligase (Adp-Forming) | ATP + NH3 + UTP → ADP + Phosphate + CTP + 2 H+ | cytosol | 6.3.4.2 | cle:Clole_1051 | -
ODCase | H+ + Orotidylic acid → CO2 + UMP | cytosol | 4.1.1.23 | ccl:Clocl_2393 | -
2',3'-Cyclic UMP 3'-nucleotidohydrolase | 2',3'-Cyclic UMP + H2O ⇌ 3'-UMP + H+ | cytosol | 3.1.4.16 | pchi:PC41400_00725 | -
3'-nucleotidase (3'-UMP) | H2O + 3'-UMP → Phosphate + Uridine | cytosol | 3.1.3.6 | pchi:PC41400_00725 | -
2',3'-Cyclic CMP 3'-nucleotidohydrolase | 2',3'-Cyclic CMP + H2O ⇌ 3'-CMP + H+ | cytosol | 3.1.4.16 | pchi:PC41400_00725 | -
3'-nucleotidase (3'-cMP) | H2O + 3'-CMP → Phosphate + Cytidine | cytosol | 3.1.3.6 | pchi:PC41400_00725 | -

Subsystem: Pyrimidine metabolism